A KEGG organism pathway
Organism: Xanthomonas hyacinthi (Prokaryotes > Bacteria > other Gammaproteobacteria > Xanthomonas)
Genes are placed on KEGG's reference pathway by orthology. The organism may not use every step.
Only part of this genome's gene assignments is listed here. (part 1 of 5)

Reaction sequence 1 (genes listed for only part of it):
1) Acetyl-[acyl-carrier protein] + Malonyl-[acyl-carrier protein] <=> Acetoacetyl-[acp]. Acetyl-[acyl-carrier protein] + Malonyl-[acyl-carrier protein] <=> Acetoacetyl-[acp] + CO2 + Acyl-carrier protein (R04355, EC 2.3.1.179). Catalysed by 3-oxoacyl-[acyl-carrier-protein] synthase II: fabF (FZ025_15025).
2) Acetoacetyl-[acp] <=> (3R)-3-Hydroxybutanoyl-[acyl-carrier protein]. (3R)-3-Hydroxybutanoyl-[acyl-carrier protein] + NADP+ <=> Acetoacetyl-[acp] + NADPH + H+ (R04533, EC 1.1.1.100). Catalysed by 3-oxoacyl-[acyl-carrier protein] reductase: FZ025_04480, fabG (FZ025_10160), fabG (FZ025_15015).
3) (3R)-3-Hydroxybutanoyl-[acyl-carrier protein] <=> But-2-enoyl-[acyl-carrier protein]. (3R)-3-Hydroxybutanoyl-[acyl-carrier protein] <=> But-2-enoyl-[acyl-carrier protein] + H2O (R04428, EC 4.2.1.59). Catalysed by 3-hydroxyacyl-[acyl-carrier protein] dehydratase / trans-2-decenoyl-[acyl-carrier protein] isomerase: fabA (FZ025_05850); 3-hydroxyacyl-[acyl-carrier-protein] dehydratase: fabZ (FZ025_15785).
4) But-2-enoyl-[acyl-carrier protein] <=> Butyryl-[acp]. Reaction R04429 or R04430.
5) Butyryl-[acp] + Malonyl-[acyl-carrier protein] <=> 3-Oxohexanoyl-[acp]. Butyryl-[acp] + Malonyl-[acyl-carrier protein] <=> 3-Oxohexanoyl-[acp] + CO2 + Acyl-carrier protein (R04952, EC 2.3.1.179). Catalysed by 3-oxoacyl-[acyl-carrier-protein] synthase II: fabF.
6) 3-Oxohexanoyl-[acp] <=> (3R)-3-Hydroxyhexanoyl-[acyl-carrier protein]. (3R)-3-Hydroxyhexanoyl-[acyl-carrier protein] + NADP+ <=> 3-Oxohexanoyl-[acp] + NADPH + H+ (R04953, EC 1.1.1.100). Catalysed by 3-oxoacyl-[acyl-carrier protein] reductase: FZ025_04480, fabG.
7) (3R)-3-Hydroxyhexanoyl-[acyl-carrier protein] <=> trans-Hex-2-enoyl-[acp]. (3R)-3-Hydroxyhexanoyl-[acyl-carrier protein] <=> trans-Hex-2-enoyl-[acp] + H2O (R04954, EC 4.2.1.59). Catalysed by 3-hydroxyacyl-[acyl-carrier protein] dehydratase / trans-2-decenoyl-[acyl-carrier protein] isomerase: fabA; 3-hydroxyacyl-[acyl-carrier-protein] dehydratase: fabZ.
8) trans-Hex-2-enoyl-[acp] <=> Hexanoyl-[acp]. Reaction R04955 or R04956.
9) Hexanoyl-[acp] + Malonyl-[acyl-carrier protein] <=> 3-Oxooctanoyl-[acp]. Hexanoyl-[acp] + Malonyl-[acyl-carrier protein] <=> 3-Oxooctanoyl-[acp] + CO2 + Acyl-carrier protein (R04957, EC 2.3.1.179). Catalysed by 3-oxoacyl-[acyl-carrier-protein] synthase II: fabF.
10) 3-Oxooctanoyl-[acp] <=> (3R)-3-Hydroxyoctanoyl-[acyl-carrier protein]. (3R)-3-Hydroxyoctanoyl-[acyl-carrier protein] + NADP+ <=> 3-Oxooctanoyl-[acp] + NADPH + H+ (R04536, EC 1.1.1.100). Catalysed by 3-oxoacyl-[acyl-carrier protein] reductase: FZ025_04480, fabG.
11) (3R)-3-Hydroxyoctanoyl-[acyl-carrier protein] <=> trans-Oct-2-enoyl-[acp]. (3R)-3-Hydroxyoctanoyl-[acyl-carrier protein] <=> trans-Oct-2-enoyl-[acp] + H2O (R04537, EC 4.2.1.59). Catalysed by 3-hydroxyacyl-[acyl-carrier protein] dehydratase / trans-2-decenoyl-[acyl-carrier protein] isomerase: fabA; 3-hydroxyacyl-[acyl-carrier-protein] dehydratase: fabZ.
12) trans-Oct-2-enoyl-[acp] <=> Octanoyl-[acp]. Reaction R04958 or R04959.
13) Octanoyl-[acp] + Malonyl-[acyl-carrier protein] <=> 3-Oxodecanoyl-[acp]. Octanoyl-[acp] + Malonyl-[acyl-carrier protein] <=> 3-Oxodecanoyl-[acp] + CO2 + Acyl-carrier protein (R04960, EC 2.3.1.179). Catalysed by 3-oxoacyl-[acyl-carrier-protein] synthase II: fabF.
14) 3-Oxodecanoyl-[acp] <=> (3R)-3-Hydroxydecanoyl-[acyl-carrier protein]. (3R)-3-Hydroxydecanoyl-[acyl-carrier protein] + NADP+ <=> 3-Oxodecanoyl-[acp] + NADPH (R04534, EC 1.1.1.100). Catalysed by 3-oxoacyl-[acyl-carrier protein] reductase: FZ025_04480, fabG.
15) (3R)-3-Hydroxydecanoyl-[acyl-carrier protein] <=> trans-Dec-2-enoyl-[acp]. (3R)-3-Hydroxydecanoyl-[acyl-carrier protein] <=> trans-Dec-2-enoyl-[acp] + H2O (R04535, EC 4.2.1.59). Catalysed by 3-hydroxyacyl-[acyl-carrier protein] dehydratase / trans-2-decenoyl-[acyl-carrier protein] isomerase: fabA; 3-hydroxyacyl-[acyl-carrier-protein] dehydratase: fabZ.
16) trans-Dec-2-enoyl-[acp] <=> Decanoyl-[acp]. Reaction R04961 or R04962.
17) Decanoyl-[acp] + Malonyl-[acyl-carrier protein] <=> 3-Oxododecanoyl-[acp]. Decanoyl-[acp] + Malonyl-[acyl-carrier protein] <=> 3-Oxododecanoyl-[acp] + CO2 + Acyl-carrier protein (R04963, EC 2.3.1.179). Catalysed by 3-oxoacyl-[acyl-carrier-protein] synthase II: fabF.
18) 3-Oxododecanoyl-[acp] <=> (3R)-3-Hydroxydodecanoyl-[acyl-carrier protein]. (3R)-3-Hydroxydodecanoyl-[acyl-carrier protein] + NADP+ <=> 3-Oxododecanoyl-[acp] + NADPH + H+ (R04964, EC 1.1.1.100). Catalysed by 3-oxoacyl-[acyl-carrier protein] reductase: FZ025_04480, fabG.
19) (3R)-3-Hydroxydodecanoyl-[acyl-carrier protein] <=> trans-Dodec-2-enoyl-[acp]. (3R)-3-Hydroxydodecanoyl-[acyl-carrier protein] <=> trans-Dodec-2-enoyl-[acp] + H2O (R04965, EC 4.2.1.59). Catalysed by 3-hydroxyacyl-[acyl-carrier protein] dehydratase / trans-2-decenoyl-[acyl-carrier protein] isomerase: fabA; 3-hydroxyacyl-[acyl-carrier-protein] dehydratase: fabZ.
20) trans-Dodec-2-enoyl-[acp] <=> Dodecanoyl-[acyl-carrier protein]. Reaction R04724 or R04725.
21) Dodecanoyl-[acyl-carrier protein] + Malonyl-[acyl-carrier protein] <=> 3-Oxotetradecanoyl-[acp]. Dodecanoyl-[acyl-carrier protein] + Malonyl-[acyl-carrier protein] <=> 3-Oxotetradecanoyl-[acp] + CO2 + Acyl-carrier protein (R04726, EC 2.3.1.179). Catalysed by 3-oxoacyl-[acyl-carrier-protein] synthase II: fabF.
22) 3-Oxotetradecanoyl-[acp] <=> (3R)-3-Hydroxytetradecanoyl-[acyl-carrier protein]. (3R)-3-Hydroxytetradecanoyl-[acyl-carrier protein] + NADP+ <=> 3-Oxotetradecanoyl-[acp] + NADPH + H+ (R04566, EC 1.1.1.100). Catalysed by 3-oxoacyl-[acyl-carrier protein] reductase: FZ025_04480, fabG.
23) (3R)-3-Hydroxytetradecanoyl-[acyl-carrier protein] <=> trans-Tetradec-2-enoyl-[acp]. (3R)-3-Hydroxytetradecanoyl-[acyl-carrier protein] <=> trans-Tetradec-2-enoyl-[acp] + H2O (R04568, EC 4.2.1.59). Catalysed by 3-hydroxyacyl-[acyl-carrier protein] dehydratase / trans-2-decenoyl-[acyl-carrier protein] isomerase: fabA; 3-hydroxyacyl-[acyl-carrier-protein] dehydratase: fabZ.
24) trans-Tetradec-2-enoyl-[acp] <=> Tetradecanoyl-[acp]. Reaction R04966 or R04967.
25) Tetradecanoyl-[acp] + Malonyl-[acyl-carrier protein] <=> 3-Oxohexadecanoyl-[acp]. Tetradecanoyl-[acp] + Malonyl-[acyl-carrier protein] <=> 3-Oxohexadecanoyl-[acp] + CO2 + Acyl-carrier protein (R04968, EC 2.3.1.179). Catalysed by 3-oxoacyl-[acyl-carrier-protein] synthase II: fabF.
26) 3-Oxohexadecanoyl-[acp] <=> (3R)-3-Hydroxypalmitoyl-[acyl-carrier protein]. (3R)-3-Hydroxypalmitoyl-[acyl-carrier protein] + NADP+ <=> 3-Oxohexadecanoyl-[acp] + NADPH + H+ (R04543, EC 1.1.1.100). Catalysed by 3-oxoacyl-[acyl-carrier protein] reductase: FZ025_04480, fabG.
27) (3R)-3-Hydroxypalmitoyl-[acyl-carrier protein] <=> trans-Hexadec-2-enoyl-[acp]. (3R)-3-Hydroxypalmitoyl-[acyl-carrier protein] <=> trans-Hexadec-2-enoyl-[acp] + H2O (R04544, EC 4.2.1.59). Catalysed by 3-hydroxyacyl-[acyl-carrier protein] dehydratase / trans-2-decenoyl-[acyl-carrier protein] isomerase: fabA; 3-hydroxyacyl-[acyl-carrier-protein] dehydratase: fabZ.
28) trans-Hexadec-2-enoyl-[acp] <=> Hexadecanoyl-[acp]. Reaction R04969 or R04970.

Reaction sequence 2 (genes listed for only part of it):
1) Palmitoyl-CoA <=> trans-Hexadec-2-enoyl-CoA. Reaction R01279.
2) trans-Hexadec-2-enoyl-CoA <=> (S)-3-Hydroxyhexadecanoyl-CoA. Reaction R04738.
3) (S)-3-Hydroxyhexadecanoyl-CoA <=> 3-Oxopalmitoyl-CoA. (S)-3-Hydroxyhexadecanoyl-CoA + NAD+ <=> 3-Oxopalmitoyl-CoA + NADH + H+ (R04737, EC 1.1.1.35). Catalysed by 3-hydroxyacyl-CoA dehydrogenase: FZ025_18655.
4) 3-Oxopalmitoyl-CoA <=> Tetradecanoyl-CoA + Acetyl-CoA. Tetradecanoyl-CoA + Acetyl-CoA <=> CoA + 3-Oxopalmitoyl-CoA (R03991, EC 2.3.1.16). Catalysed by acetyl-CoA acyltransferase: FZ025_18650.
5) Tetradecanoyl-CoA <=> trans-Tetradec-2-enoyl-CoA. Reaction R03990.
6) trans-Tetradec-2-enoyl-CoA <=> (S)-3-Hydroxytetradecanoyl-CoA. Reaction R04740.
7) (S)-3-Hydroxytetradecanoyl-CoA <=> 3-Oxotetradecanoyl-CoA. (S)-3-Hydroxytetradecanoyl-CoA + NAD+ <=> 3-Oxotetradecanoyl-CoA + NADH (R04739, EC 1.1.1.35). Catalysed by 3-hydroxyacyl-CoA dehydrogenase: FZ025_18655.
8) 3-Oxotetradecanoyl-CoA <=> Lauroyl-CoA + Acetyl-CoA. Lauroyl-CoA + Acetyl-CoA <=> CoA + 3-Oxotetradecanoyl-CoA (R03858, EC 2.3.1.16). Catalysed by acetyl-CoA acyltransferase: FZ025_18650.
9) Lauroyl-CoA <=> 2-trans-Dodecenoyl-CoA. Reaction R03857.
10) 2-trans-Dodecenoyl-CoA <=> (S)-3-Hydroxydodecanoyl-CoA. Reaction R04170.
11) (S)-3-Hydroxydodecanoyl-CoA <=> 3-Oxododecanoyl-CoA. (S)-3-Hydroxydodecanoyl-CoA + NAD+ <=> 3-Oxododecanoyl-CoA + NADH + H+ (R04741, EC 1.1.1.35). Catalysed by 3-hydroxyacyl-CoA dehydrogenase: FZ025_18655.
12) 3-Oxododecanoyl-CoA <=> Decanoyl-CoA + Acetyl-CoA. Decanoyl-CoA + Acetyl-CoA <=> CoA + 3-Oxododecanoyl-CoA (R04742, EC 2.3.1.16). Catalysed by acetyl-CoA acyltransferase: FZ025_18650.
13) Decanoyl-CoA <=> trans-Dec-2-enoyl-CoA. Reaction R04754.
14) trans-Dec-2-enoyl-CoA <=> (S)-Hydroxydecanoyl-CoA. Reaction R04744.
15) (S)-Hydroxydecanoyl-CoA <=> 3-Oxodecanoyl-CoA. (S)-Hydroxydecanoyl-CoA + NAD+ <=> 3-Oxodecanoyl-CoA + NADH + H+ (R04743, EC 1.1.1.35). Catalysed by 3-hydroxyacyl-CoA dehydrogenase: FZ025_18655.
16) 3-Oxodecanoyl-CoA <=> Octanoyl-CoA + Acetyl-CoA. Octanoyl-CoA + Acetyl-CoA <=> CoA + 3-Oxodecanoyl-CoA (R03778, EC 2.3.1.16). Catalysed by acetyl-CoA acyltransferase: FZ025_18650.
17) Octanoyl-CoA <=> trans-Oct-2-enoyl-CoA. Reaction R03777.
18) trans-Oct-2-enoyl-CoA <=> (S)-3-Hydroxyoctanoyl-CoA. Reaction R04746.
19) (S)-3-Hydroxyoctanoyl-CoA <=> 3-Oxooctanoyl-CoA. (S)-3-Hydroxyoctanoyl-CoA + NAD+ <=> 3-Oxooctanoyl-CoA + NADH + H+ (R04745, EC 1.1.1.35). Catalysed by 3-hydroxyacyl-CoA dehydrogenase: FZ025_18655.
20) 3-Oxooctanoyl-CoA <=> Hexanoyl-CoA + Acetyl-CoA. Hexanoyl-CoA + Acetyl-CoA <=> CoA + 3-Oxooctanoyl-CoA (R04747, EC 2.3.1.16). Catalysed by acetyl-CoA acyltransferase: FZ025_18650.
21) Hexanoyl-CoA <=> trans-Hex-2-enoyl-CoA. Reaction R04751.
22) trans-Hex-2-enoyl-CoA <=> (S)-Hydroxyhexanoyl-CoA. Reaction R04749.
23) (S)-Hydroxyhexanoyl-CoA <=> 3-Oxohexanoyl-CoA. (S)-Hydroxyhexanoyl-CoA + NAD+ <=> 3-Oxohexanoyl-CoA + NADH + H+ (R04748, EC 1.1.1.35). Catalysed by 3-hydroxyacyl-CoA dehydrogenase: FZ025_18655.
24) 3-Oxohexanoyl-CoA <=> Butanoyl-CoA + Acetyl-CoA. Acetyl-CoA + Butanoyl-CoA <=> CoA + 3-Oxohexanoyl-CoA (R01177, EC 2.3.1.16, 2.3.1.9). Catalysed by acetyl-CoA C-acetyltransferase: FZ025_09075, FZ025_21155; acetyl-CoA acyltransferase: FZ025_18650.
25) Butanoyl-CoA <=> Crotonoyl-CoA. Reaction R01175.
26) Crotonoyl-CoA <=> (S)-3-Hydroxybutanoyl-CoA. Reaction R03026.
27) (S)-3-Hydroxybutanoyl-CoA <=> Acetoacetyl-CoA. (S)-3-Hydroxybutanoyl-CoA + NAD+ <=> Acetoacetyl-CoA + NADH + H+ (R01975, EC 1.1.1.35). Catalysed by 3-hydroxyacyl-CoA dehydrogenase: FZ025_18655.
28) Acetoacetyl-CoA <=> Acetyl-CoA. 2 Acetyl-CoA <=> CoA + Acetoacetyl-CoA (R00238, EC 2.3.1.16, 2.3.1.9). Catalysed by acetyl-CoA C-acetyltransferase: FZ025_09075, FZ025_21155; acetyl-CoA acyltransferase: FZ025_18650.

Reaction sequence 3:
1) Pyruvate <=> (S)-2-Acetolactate. (S)-2-Acetolactate + CO2 <=> 2 Pyruvate (R00226, EC 2.2.1.6). Catalysed by acetolactate synthase I/II/III large subunit: FZ025_12910; acetolactate synthase II small subunit: FZ025_12905.
2) (S)-2-Acetolactate <=> 3-Hydroxy-3-methyl-2-oxobutanoic acid (R05071, EC 1.1.1.86). Catalysed by ketol-acid reductoisomerase: ilvC (FZ025_12915).
3) 3-Hydroxy-3-methyl-2-oxobutanoic acid => (R)-2,3-Dihydroxy-3-methylbutanoate. (R)-2,3-Dihydroxy-3-methylbutanoate + NADP+ <=> 3-Hydroxy-3-methyl-2-oxobutanoic acid + NADPH + H+ (R04440, EC 1.1.1.86). Catalysed by ketol-acid reductoisomerase: ilvC.
  Alternative to steps 2-3: (S)-2-Acetolactate => (R)-2,3-Dihydroxy-3-methylbutanoate. (R)-2,3-Dihydroxy-3-methylbutanoate + NADP+ <=> (S)-2-Acetolactate + NADPH + H+ (R04439, EC 1.1.1.86). Catalysed by ketol-acid reductoisomerase: ilvC.
4) (R)-2,3-Dihydroxy-3-methylbutanoate <=> 3-Methyl-2-oxobutanoic acid. (R)-2,3-Dihydroxy-3-methylbutanoate <=> 3-Methyl-2-oxobutanoic acid + H2O (R04441, EC 4.2.1.9). Catalysed by dihydroxy-acid dehydratase: ilvD (FZ025_11050).
5) 3-Methyl-2-oxobutanoic acid <=> L-Valine. L-Valine + 2-Oxoglutarate <=> 3-Methyl-2-oxobutanoic acid + L-Glutamate (R01214, EC 2.6.1.42). Catalysed by branched-chain amino acid aminotransferase: FZ025_14565.
6) New starting compound: 2-Oxobutanoate <=> (S)-2-Aceto-2-hydroxybutanoate. Pyruvate + 2-Oxobutanoate <=> (S)-2-Aceto-2-hydroxybutanoate + CO2 (R08648, EC 2.2.1.6). Catalysed by acetolactate synthase I/II/III large subunit: FZ025_12910; acetolactate synthase II small subunit: FZ025_12905.
7) (S)-2-Aceto-2-hydroxybutanoate <=> (R)-3-Hydroxy-3-methyl-2-oxopentanoate (R05069, EC 1.1.1.86). Catalysed by ketol-acid reductoisomerase: ilvC.
8) (R)-3-Hydroxy-3-methyl-2-oxopentanoate => (R)-2,3-Dihydroxy-3-methylpentanoate. (R)-2,3-Dihydroxy-3-methylpentanoate + NADP+ <=> (R)-3-Hydroxy-3-methyl-2-oxopentanoate + NADPH + H+ (R05068, EC 1.1.1.86). Catalysed by ketol-acid reductoisomerase: ilvC.
9) (R)-2,3-Dihydroxy-3-methylpentanoate <=> (S)-3-Methyl-2-oxopentanoic acid. (R)-2,3-Dihydroxy-3-methylpentanoate <=> (S)-3-Methyl-2-oxopentanoic acid + H2O (R05070, EC 4.2.1.9). Catalysed by dihydroxy-acid dehydratase: ilvD.
10) (S)-3-Methyl-2-oxopentanoic acid <=> L-Isoleucine. L-Isoleucine + 2-Oxoglutarate <=> (S)-3-Methyl-2-oxopentanoic acid + L-Glutamate (R02199, EC 2.6.1.42). Catalysed by branched-chain amino acid aminotransferase: FZ025_14565.

Reaction sequence 4 (genes listed for only part of it):
1) 5-Phospho-alpha-D-ribose 1-diphosphate + L-Glutamine <=> 5-Phosphoribosylamine. 5-Phosphoribosylamine + Diphosphate + L-Glutamate <=> L-Glutamine + 5-Phospho-alpha-D-ribose 1-diphosphate + H2O (R01072, EC 2.4.2.14). Catalysed by amidophosphoribosyltransferase: purF (FZ025_04155).
2) 5-Phosphoribosylamine <=> 5'-Phosphoribosylglycinamide. ATP + 5-Phosphoribosylamine + Glycine <=> ADP + Orthophosphate + 5'-Phosphoribosylglycinamide (R04144, EC 6.3.4.13). Catalysed by phosphoribosylamine---glycine ligase: purD (FZ025_07405).
3) 5'-Phosphoribosylglycinamide <=> 5'-Phosphoribosyl-N-formylglycinamide. 10-Formyltetrahydrofolate + 5'-Phosphoribosylglycinamide <=> Tetrahydrofolate + 5'-Phosphoribosyl-N-formylglycinamide (R04325, EC 2.1.2.2). Catalysed by phosphoribosylglycinamide formyltransferase 1: FZ025_03000. Alternatively: Formate + ATP + 5'-Phosphoribosylglycinamide <=> ADP + Orthophosphate + 5'-Phosphoribosyl-N-formylglycinamide (R06974, EC 6.3.1.21). Catalysed by phosphoribosylglycinamide formyltransferase 2: purT (FZ025_04285).
4) 5'-Phosphoribosyl-N-formylglycinamide <=> 2-(Formamido)-N1-(5'-phosphoribosyl)acetamidine. ATP + 5'-Phosphoribosyl-N-formylglycinamide + L-Glutamine + H2O <=> ADP + Orthophosphate + 2-(Formamido)-N1-(5'-phosphoribosyl)acetamidine + L-Glutamate (R04463, EC 6.3.5.3). Catalysed by phosphoribosylformylglycinamidine synthase: purL (FZ025_05360).
5) 2-(Formamido)-N1-(5'-phosphoribosyl)acetamidine <=> Aminoimidazole ribotide. Reaction R04208.
6) Aminoimidazole ribotide <=> 5-Carboxyamino-1-(5-phospho-D-ribosyl)imidazole. Reaction R07404.
7) 5-Carboxyamino-1-(5-phospho-D-ribosyl)imidazole <=> 1-(5-Phospho-D-ribosyl)-5-amino-4-imidazolecarboxylate (R07405, EC 5.4.99.18). Catalysed by 5-(carboxyamino)imidazole ribonucleotide mutase: purE (FZ025_00765).
8) 1-(5-Phospho-D-ribosyl)-5-amino-4-imidazolecarboxylate <=> 1-(5'-Phosphoribosyl)-5-amino-4-(N-succinocarboxamide)-imidazole. ATP + 1-(5-Phospho-D-ribosyl)-5-amino-4-imidazolecarboxylate + L-Aspartate <=> ADP + Orthophosphate + 1-(5'-Phosphoribosyl)-5-amino-4-(N-succinocarboxamide)-imidazole (R04591, EC 6.3.2.6). Catalysed by phosphoribosylaminoimidazole-succinocarboxamide synthase: FZ025_11535.
9) 1-(5'-Phosphoribosyl)-5-amino-4-(N-succinocarboxamide)-imidazole <=> 1-(5'-Phosphoribosyl)-5-amino-4-imidazolecarboxamide. 1-(5'-Phosphoribosyl)-5-amino-4-(N-succinocarboxamide)-imidazole <=> Fumarate + 1-(5'-Phosphoribosyl)-5-amino-4-imidazolecarboxamide (R04559, EC 4.3.2.2). Catalysed by adenylosuccinate lyase: purB (FZ025_17780).
10) 1-(5'-Phosphoribosyl)-5-amino-4-imidazolecarboxamide <=> 1-(5'-Phosphoribosyl)-5-formamido-4-imidazolecarboxamide. 10-Formyltetrahydrofolate + 1-(5'-Phosphoribosyl)-5-amino-4-imidazolecarboxamide <=> Tetrahydrofolate + 1-(5'-Phosphoribosyl)-5-formamido-4-imidazolecarboxamide (R04560, EC 2.1.2.3). Catalysed by phosphoribosylaminoimidazolecarboxamide formyltransferase / IMP cyclohydrolase: purH (FZ025_07400).
11) 1-(5'-Phosphoribosyl)-5-formamido-4-imidazolecarboxamide <=> IMP. IMP + H2O <=> 1-(5'-Phosphoribosyl)-5-formamido-4-imidazolecarboxamide (R01127, EC 3.5.4.10). Catalysed by phosphoribosylaminoimidazolecarboxamide formyltransferase / IMP cyclohydrolase: purH.

Reaction sequence 5 (genes listed for only part of it):
1) 5-Phospho-alpha-D-ribose 1-diphosphate <=> 1-(5-Phospho-D-ribosyl)-ATP. 1-(5-Phospho-D-ribosyl)-ATP + Diphosphate <=> ATP + 5-Phospho-alpha-D-ribose 1-diphosphate (R01071, EC 2.4.2.17). Catalysed by ATP phosphoribosyltransferase: FZ025_00300.
2) 1-(5-Phospho-D-ribosyl)-ATP <=> Phosphoribosyl-AMP. Reaction R04035.
3) Phosphoribosyl-AMP <=> 5-(5-Phospho-D-ribosylaminoformimino)-1-(5-phosphoribosyl)-imidazole-4-carboxamide. Reaction R04037.
4) 5-(5-Phospho-D-ribosylaminoformimino)-1-(5-phosphoribosyl)-imidazole-4-carboxamide <=> N-(5'-Phospho-D-1'-ribulosylformimino)-5-amino-1-(5''-phospho-D-ribosyl)-4-imidazolecarboxamide (R04640, EC 5.3.1.16). Catalysed by phosphoribosylformimino-5-aminoimidazole carboxamide ribotide isomerase: hisA (FZ025_00275).
5) N-(5'-Phospho-D-1'-ribulosylformimino)-5-amino-1-(5''-phospho-D-ribosyl)-4-imidazolecarboxamide <=> D-erythro-1-(Imidazol-4-yl)glycerol 3-phosphate. N-(5'-Phospho-D-1'-ribulosylformimino)-5-amino-1-(5''-phospho-D-ribosyl)-4-imidazolecarboxamide + L-Glutamine <=> D-erythro-1-(Imidazol-4-yl)glycerol 3-phosphate + 1-(5'-Phosphoribosyl)-5-amino-4-imidazolecarboxamide + L-Glutamate (R04558, EC 4.3.2.10). Catalysed by imidazole glycerol-phosphate synthase subunit HisF: hisF (FZ025_00270); imidazole glycerol-phosphate synthase subunit HisH: hisH (FZ025_00280).
6) D-erythro-1-(Imidazol-4-yl)glycerol 3-phosphate <=> 3-(Imidazol-4-yl)-2-oxopropyl phosphate. D-erythro-1-(Imidazol-4-yl)glycerol 3-phosphate <=> 3-(Imidazol-4-yl)-2-oxopropyl phosphate + H2O (R03457, EC 4.2.1.19). Catalysed by imidazoleglycerol-phosphate dehydratase / histidinol-phosphatase: hisB (FZ025_00285).
7) 3-(Imidazol-4-yl)-2-oxopropyl phosphate <=> L-Histidinol phosphate. L-Histidinol phosphate + 2-Oxoglutarate <=> 3-(Imidazol-4-yl)-2-oxopropyl phosphate + L-Glutamate (R03243, EC 2.6.1.9). Catalysed by histidinol-phosphate aminotransferase: FZ025_00290, FZ025_04930, FZ025_13080.
8) L-Histidinol phosphate <=> L-Histidinol. L-Histidinol phosphate + H2O <=> L-Histidinol + Orthophosphate (R03013, EC 3.1.3.15). Catalysed by imidazoleglycerol-phosphate dehydratase / histidinol-phosphatase: hisB.
9) L-Histidinol <=> L-Histidinal. L-Histidinol + NAD+ <=> L-Histidinal + NADH + H+ (R03012, EC 1.1.1.23). Catalysed by histidinol dehydrogenase: hisD (FZ025_00295).
10) L-Histidinal <=> L-Histidine. L-Histidinal + H2O + NAD+ <=> L-Histidine + NADH + H+ (R01163, EC 1.1.1.23). Catalysed by histidinol dehydrogenase: hisD.

Reaction sequence 6:
1) ADP <=> dADP. dADP + Thioredoxin disulfide + H2O <=> Thioredoxin + ADP (R02017, EC 1.17.4.1). Catalysed by ribonucleoside-diphosphate reductase alpha chain: FZ025_09610, FZ025_09815; ribonucleoside-diphosphate reductase beta chain: FZ025_09605.
2) dADP <=> dATP. ATP + dADP <=> ADP + dATP (R01137, EC 2.7.4.6). Catalysed by nucleoside-diphosphate kinase: FZ025_18665.
3) New starting compound: GDP <=> dGDP. dGDP + Thioredoxin disulfide + H2O <=> GDP + Thioredoxin (R02019, EC 1.17.4.1). Catalysed by ribonucleoside-diphosphate reductase alpha chain: FZ025_09610, FZ025_09815; ribonucleoside-diphosphate reductase beta chain: FZ025_09605.
4) dGDP <=> dGTP. ATP + dGDP <=> ADP + dGTP (R01857, EC 2.7.4.6). Catalysed by nucleoside-diphosphate kinase: FZ025_18665.
5) New starting compound: CDP <=> dCDP. dCDP + Thioredoxin disulfide + H2O <=> Thioredoxin + CDP (R02024, EC 1.17.4.1). Catalysed by ribonucleoside-diphosphate reductase alpha chain: FZ025_09610, FZ025_09815; ribonucleoside-diphosphate reductase beta chain: FZ025_09605.
6) dCDP <=> dCTP. ATP + dCDP <=> ADP + dCTP (R02326, EC 2.7.4.6). Catalysed by nucleoside-diphosphate kinase: FZ025_18665.
7) New starting compound: UDP <=> dUDP. dUDP + Thioredoxin disulfide + H2O <=> Thioredoxin + UDP (R02018, EC 1.17.4.1). Catalysed by ribonucleoside-diphosphate reductase alpha chain: FZ025_09610, FZ025_09815; ribonucleoside-diphosphate reductase beta chain: FZ025_09605.
8) dUDP <=> dUTP. ATP + dUDP <=> ADP + dUTP (R02331, EC 2.7.4.6). Catalysed by nucleoside-diphosphate kinase: FZ025_18665.

Reaction sequence 7 (genes listed for only part of it):
1) L-Glutamate <=> L-Glutamyl-tRNA(Glu). tRNA(Glu) + L-Glutamate + ATP <=> L-Glutamyl-tRNA(Glu) + Diphosphate + AMP (R05578, EC 6.1.1.17). Catalysed by glutamyl-tRNA synthetase: gltX (FZ025_21325).
2) L-Glutamyl-tRNA(Glu) <=> (S)-4-Amino-5-oxopentanoate. Reaction R04109.
3) (S)-4-Amino-5-oxopentanoate <=> 5-Aminolevulinate. 5-Aminolevulinate <=> (S)-4-Amino-5-oxopentanoate (R02272, EC 5.4.3.8). Catalysed by glutamate-1-semialdehyde 2,1-aminomutase: hemL (FZ025_13095).
4) 5-Aminolevulinate <=> Porphobilinogen. 2 5-Aminolevulinate <=> Porphobilinogen + 2 H2O (R00036, EC 4.2.1.24). Catalysed by porphobilinogen synthase: hemB (FZ025_10925).
5) Porphobilinogen <=> Hydroxymethylbilane. 4 Porphobilinogen + H2O <=> Hydroxymethylbilane + 4 Ammonia (R00084, EC 2.5.1.61). Catalysed by hydroxymethylbilane synthase: hemC (FZ025_11910).
6) Hydroxymethylbilane <=> Uroporphyrinogen III. Hydroxymethylbilane <=> Uroporphyrinogen III + H2O (R03165, EC 4.2.1.75). Catalysed by uroporphyrinogen-III synthase: FZ025_09060.
7) Uroporphyrinogen III <=> Coproporphyrinogen III. Reaction R03197.
8) Coproporphyrinogen III <=> Protoporphyrinogen IX. Coproporphyrinogen III + Oxygen <=> Protoporphyrinogen IX + 2 CO2 + 2 H2O (R03220, EC 1.3.3.3). Catalysed by coproporphyrinogen III oxidase: hemF (FZ025_10070). Alternatively: Coproporphyrinogen III + 2 S-Adenosyl-L-methionine <=> Protoporphyrinogen IX + 2 CO2 + 2 L-Methionine + 2 5'-Deoxyadenosine (R06895, EC 1.3.98.3). Catalysed by oxygen-independent coproporphyrinogen III oxidase: hemN (FZ025_01795).
9) Protoporphyrinogen IX <=> Protoporphyrin. Protoporphyrinogen IX + 3 Acceptor <=> Protoporphyrin + 3 Reduced acceptor (R12605, EC 1.3.99.-). Catalysed by protoporphyrinogen IX oxidase: FZ025_15755.
10) Protoporphyrin <=> Heme. Reaction R00310.

Reaction sequence 8:
1) L-Glutamate <=> N-Acetyl-L-glutamate. Acetyl-CoA + L-Glutamate <=> CoA + N-Acetyl-L-glutamate (R00259, EC 2.3.1.1). Catalysed by bifunctional N-acetylglutamate synthase/kinase: FZ025_17125.
2) N-Acetyl-L-glutamate <=> N-Acetyl-L-glutamate 5-phosphate. ATP + N-Acetyl-L-glutamate <=> ADP + N-Acetyl-L-glutamate 5-phosphate (R02649, EC 2.7.2.8). Catalysed by bifunctional N-acetylglutamate synthase/kinase: FZ025_17125.
3) N-Acetyl-L-glutamate 5-phosphate <=> N-Acetyl-L-glutamate 5-semialdehyde. N-Acetyl-L-glutamate 5-semialdehyde + Orthophosphate + NADP+ <=> N-Acetyl-L-glutamate 5-phosphate + NADPH + H+ (R03443, EC 1.2.1.38). Catalysed by N-acetyl-gamma-glutamyl-phosphate reductase: FZ025_17135.
4) N-Acetyl-L-glutamate 5-semialdehyde <=> N-Acetylornithine. N-Acetylornithine + 2-Oxoglutarate <=> N-Acetyl-L-glutamate 5-semialdehyde + L-Glutamate (R02283, EC 2.6.1.11). Catalysed by acetylornithine/N-succinyldiaminopimelate aminotransferase: FZ025_13050.
5) N-Acetylornithine + Carbamoyl phosphate <=> N-Acetyl-L-citrulline. Carbamoyl phosphate + N-Acetylornithine <=> Orthophosphate + N-Acetyl-L-citrulline (R07245, EC 2.1.3.9). Catalysed by N-acetylornithine carbamoyltransferase: FZ025_17105.
6) N-Acetyl-L-citrulline <=> L-Citrulline. N-Acetyl-L-citrulline + H2O <=> Acetate + L-Citrulline (R09107, EC 3.5.1.16). Catalysed by acetylornithine deacetylase: argE (FZ025_11230), FZ025_17120.
7) L-Citrulline + L-Aspartate <=> N-(L-Arginino)succinate. ATP + L-Citrulline + L-Aspartate <=> AMP + Diphosphate + N-(L-Arginino)succinate (R01954, EC 6.3.4.5). Catalysed by argininosuccinate synthase: FZ025_17110.
8) N-(L-Arginino)succinate <=> L-Arginine + Fumarate. N-(L-Arginino)succinate <=> Fumarate + L-Arginine (R01086, EC 4.3.2.1). Catalysed by argininosuccinate lyase: argH (FZ025_17140).

Reaction sequence 9:
1) GTP <=> Formamidopyrimidine nucleoside triphosphate. GTP + H2O <=> Formamidopyrimidine nucleoside triphosphate (R00428, EC 3.5.4.16). Catalysed by GTP cyclohydrolase IA: folE (FZ025_07220).
2) Formamidopyrimidine nucleoside triphosphate <=> 2,5-Diaminopyrimidine nucleoside triphosphate. Formamidopyrimidine nucleoside triphosphate + H2O <=> 2,5-Diaminopyrimidine nucleoside triphosphate + Formate (R05046, EC 3.5.4.16). Catalysed by GTP cyclohydrolase IA: folE.
3) 2,5-Diaminopyrimidine nucleoside triphosphate <=> 2,5-Diamino-6-(5'-triphosphoryl-3',4'-trihydroxy-2'-oxopentyl)-amino-4-oxopyrimidine (R05048, EC 3.5.4.16). Catalysed by GTP cyclohydrolase IA: folE.
4) 2,5-Diamino-6-(5'-triphosphoryl-3',4'-trihydroxy-2'-oxopentyl)-amino-4-oxopyrimidine <=> 7,8-Dihydroneopterin 3'-triphosphate. 7,8-Dihydroneopterin 3'-triphosphate + H2O <=> 2,5-Diamino-6-(5'-triphosphoryl-3',4'-trihydroxy-2'-oxopentyl)-amino-4-oxopyrimidine (R04639, EC 3.5.4.16). Catalysed by GTP cyclohydrolase IA: folE.
5) 7,8-Dihydroneopterin 3'-triphosphate <=> 6-Carboxy-5,6,7,8-tetrahydropterin. 7,8-Dihydroneopterin 3'-triphosphate + H2O <=> 6-Carboxy-5,6,7,8-tetrahydropterin + Acetaldehyde + Triphosphate (R09959, EC 4.1.2.50). Catalysed by 6-pyruvoyltetrahydropterin/6-carboxytetrahydropterin synthase: queD (FZ025_05665).
6) 6-Carboxy-5,6,7,8-tetrahydropterin <=> 7-Carboxy-7-carbaguanine. 6-Carboxy-5,6,7,8-tetrahydropterin <=> 7-Carboxy-7-carbaguanine + Ammonia (R10002, EC 4.3.99.3). Catalysed by 7-carboxy-7-deazaguanine synthase: queE (FZ025_01980).
7) 7-Carboxy-7-carbaguanine <=> 7-Cyano-7-carbaguanine. 2 ATP + Ammonia + 7-Carboxy-7-carbaguanine <=> 2 AMP + 2 Diphosphate + 7-Cyano-7-carbaguanine (R09978, EC 6.3.4.20). Catalysed by 7-cyano-7-deazaguanine synthase: queC (FZ025_01975).
8) 7-Cyano-7-carbaguanine <=> 7-Aminomethyl-7-carbaguanine. 7-Aminomethyl-7-carbaguanine + 2 NADP+ <=> 7-Cyano-7-carbaguanine + 2 NADPH + 2 H+ (R07605, EC 1.7.1.13). Catalysed by 7-cyano-7-deazaguanine reductase: queF (FZ025_06775).

Reaction sequence 10:
1) Oxaloacetate + Propanoyl-CoA <=> 2-Methylcitrate. 2-Methylcitrate + CoA <=> Propanoyl-CoA + Oxaloacetate + H2O (R00931, EC 2.3.3.5). Catalysed by 2-methylcitrate synthase: prpC (FZ025_15135).
2) 2-Methylcitrate <=> 2-Methyl-trans-aconitate. 2-Methylcitrate <=> 2-Methyl-trans-aconitate + H2O (R11263, EC 4.2.1.117). Catalysed by 2-methylcitrate dehydratase (2-methyl-trans-aconitate forming): acnD (FZ025_15140).
3) 2-Methyl-trans-aconitate <=> (Z)-But-2-ene-1,2,3-tricarboxylate (R11264, EC 5.3.3.-). Catalysed by 2-methylaconitate isomerase: prpF (FZ025_15160).
4) (Z)-But-2-ene-1,2,3-tricarboxylate <=> (2S,3R)-3-Hydroxybutane-1,2,3-tricarboxylate. (2S,3R)-3-Hydroxybutane-1,2,3-tricarboxylate <=> (Z)-But-2-ene-1,2,3-tricarboxylate + H2O (R04425, EC 4.2.1.99). Catalysed by aconitate hydratase 2 / 2-methylisocitrate dehydratase: acnB (FZ025_19010); aconitate hydratase A / 2-methylisocitrate dehydratase: acnA (FZ025_18995).
5) (2S,3R)-3-Hydroxybutane-1,2,3-tricarboxylate <=> Succinate. (2S,3R)-3-Hydroxybutane-1,2,3-tricarboxylate <=> Pyruvate + Succinate (R00409, EC 4.1.3.30). Catalysed by isocitrate/methylisocitrate lyase: aceA (FZ025_09880); methylisocitrate lyase: prpB (FZ025_15125).
6) Succinate <=> Fumarate. Quinone + Succinate <=> Hydroquinone + Fumarate (R02164, EC 1.3.5.1). Catalysed by succinate dehydrogenase flavoprotein subunit: FZ025_17440; succinate dehydrogenase iron-sulfur subunit: FZ025_17445; succinate dehydrogenase cytochrome b subunit: sdhC (FZ025_17430); succinate dehydrogenase membrane anchor subunit: sdhD (FZ025_17435).
7) Fumarate <=> (S)-Malate. (S)-Malate <=> Fumarate + H2O (R01082, EC 4.2.1.2). Catalysed by fumarate hydratase, class I: FZ025_16775.
8) (S)-Malate <=> Oxaloacetate. (S)-Malate + NAD+ <=> Oxaloacetate + NADH + H+ (R00342, EC 1.1.1.37). Catalysed by malate dehydrogenase: FZ025_03705.

Reaction sequence 11:
1) D-Fructose 6-phosphate <=> D-Glucosamine 6-phosphate. L-Glutamine + D-Fructose 6-phosphate <=> L-Glutamate + D-Glucosamine 6-phosphate (R00768, EC 2.6.1.16). Catalysed by glutamine---fructose-6-phosphate transaminase (isomerizing): glmS (FZ025_05930), FZ025_12375.
2) D-Glucosamine 6-phosphate <=> alpha-D-Glucosamine 1-phosphate. alpha-D-Glucosamine 1-phosphate <=> D-Glucosamine 6-phosphate (R02060, EC 5.4.2.10). Catalysed by phosphoglucosamine mutase: glmM (FZ025_02645).
3) alpha-D-Glucosamine 1-phosphate <=> N-Acetyl-alpha-D-glucosamine 1-phosphate. Acetyl-CoA + alpha-D-Glucosamine 1-phosphate <=> CoA + N-Acetyl-alpha-D-glucosamine 1-phosphate (R05332, EC 2.3.1.157). Catalysed by bifunctional UDP-N-acetylglucosamine pyrophosphorylase / glucosamine-1-phosphate N-acetyltransferase: glmU (FZ025_05985).
4) N-Acetyl-alpha-D-glucosamine 1-phosphate <=> UDP-N-acetyl-alpha-D-glucosamine. UTP + N-Acetyl-alpha-D-glucosamine 1-phosphate <=> Diphosphate + UDP-N-acetyl-alpha-D-glucosamine (R00416, EC 2.7.7.23). Catalysed by bifunctional UDP-N-acetylglucosamine pyrophosphorylase / glucosamine-1-phosphate N-acetyltransferase: glmU.
5) UDP-N-acetyl-alpha-D-glucosamine <=> UDP-N-acetyl-3-(1-carboxyvinyl)-D-glucosamine. Phosphoenolpyruvate + UDP-N-acetyl-alpha-D-glucosamine <=> UDP-N-acetyl-3-(1-carboxyvinyl)-D-glucosamine + Orthophosphate (R00660, EC 2.5.1.7). Catalysed by UDP-N-acetylglucosamine 1-carboxyvinyltransferase: murA (FZ025_03020).
6) UDP-N-acetyl-3-(1-carboxyvinyl)-D-glucosamine <=> UDP-N-acetylmuramate. UDP-N-acetylmuramate + NAD+ <=> UDP-N-acetyl-3-(1-carboxyvinyl)-D-glucosamine + NADH + H+ (R03191, EC 1.3.1.98). Catalysed by UDP-N-acetylmuramate dehydrogenase: murB (FZ025_00375). Alternatively: UDP-N-acetylmuramate + NADP+ <=> UDP-N-acetyl-3-(1-carboxyvinyl)-D-glucosamine + NADPH + H+ (R03192, EC 1.3.1.98). Catalysed by UDP-N-acetylmuramate dehydrogenase: murB.

Reaction sequence 12:
1) Acetyl-CoA + Oxaloacetate <=> Citrate. Citrate + CoA <=> Acetyl-CoA + H2O + Oxaloacetate (R00351, EC 2.3.3.1, 2.3.3.5). Catalysed by citrate synthase: FZ025_15120; 2-methylcitrate synthase: prpC.
2) Citrate <=> cis-Aconitate. Citrate <=> cis-Aconitate + H2O (R01325, EC 4.2.1.3). Catalysed by aconitate hydratase 2 / 2-methylisocitrate dehydratase: acnB; aconitate hydratase A / 2-methylisocitrate dehydratase: acnA.
3) cis-Aconitate <=> Isocitrate. Isocitrate <=> cis-Aconitate + H2O (R01900, EC 4.2.1.3). Catalysed by aconitate hydratase 2 / 2-methylisocitrate dehydratase: acnB; aconitate hydratase A / 2-methylisocitrate dehydratase: acnA.
4) Isocitrate <=> Glyoxylate. Isocitrate <=> Succinate + Glyoxylate (R00479, EC 4.1.3.1). Catalysed by isocitrate/methylisocitrate lyase: aceA.
5) Acetyl-CoA + Glyoxylate <=> (S)-Malate. (S)-Malate + CoA <=> Acetyl-CoA + H2O + Glyoxylate (R00472, EC 2.3.3.9). Catalysed by malate synthase: FZ025_09875.
6) (S)-Malate <=> Oxaloacetate. Reaction R00342 (FZ025_03705), as in step 8 of reaction sequence 10.

Reaction sequence 13 (genes listed for only part of it):
1) L-Aspartate <=> 4-Phospho-L-aspartate. ATP + L-Aspartate <=> ADP + 4-Phospho-L-aspartate (R00480, EC 2.7.2.4). Catalysed by bifunctional aspartokinase / homoserine dehydrogenase 1: thrA (FZ025_00340); bifunctional diaminopimelate decarboxylase / aspartate kinase: FZ025_02790.
2) 4-Phospho-L-aspartate <=> L-Aspartate 4-semialdehyde. Reaction R02291.
3) L-Aspartate 4-semialdehyde <=> (2S,4S)-4-Hydroxy-2,3,4,5-tetrahydrodipicolinate. Reaction R10147.
4) (2S,4S)-4-Hydroxy-2,3,4,5-tetrahydrodipicolinate <=> 2,3,4,5-Tetrahydrodipicolinate. Reaction R04198 or R04199.

The pathway described above: Metabolic pathways - Xanthomonas hyacinthi
KEGG pathway xhy01100
Class: Pathway map
